1287066.3 (emmamglass/Bacterial_Pathogens_GENRE_Database): D-Alanine metabolism
Organism: Enterococcus faecalis DENG1
3 reactions and 6 genes.
The model file names no subsystems; reactions are grouped by the subsystem or pathway that their identifiers have in BiGG, VMH, KEGG or MetaCyc, so a group may be only a fragment of its pathway.
The model names genes by KEGG entries, such as rrs:RoseRS_2559. These are probably homologs, not this organism's own genes.

reaction | equation | compartment | EC | gene rule | PMID
ALAR | L-Alanine ⇌ D-Alanine | cytosol | 5.1.1.1 | rrs:RoseRS_2559 or efa:EF0849 | -
D-Alanine:poly(ribitol phosphate) ligase (AMP-forming) | D-Alanine + (Ribitol phosphate)n + ATP ⇌ O-D-Alanyl-poly(ribitol phosphate) + PPi + AMP + H+ | cytosol | 6.1.1.13 | efa:EF2747 or efa:EF2749 | -
ALAALAr | ATP + 2 D-Alanine → Ala-Ala + ADP + Phosphate + H+ | cytosol | 6.3.2.4 | efl:EF62_1216 or emt:CPZ25_010890 | -